AGORA2 Enterococcus faecium UC7251: Pentose and glucuronate interconversions
Organism: Enterococcus faecium UC7251
23 reactions and 31 genes.

- D-Arabinonate <=> 2-Dehydro-3-deoxy-D-xylonate + H2O in the cytosol. D-Arabinonate hydro-lyase, encoded by WP_002319499.1.
- L-arabinitol + NADP+ <=> L-arabinose + H+ + NADPH in the cytosol. L-arabinitol:NADP oxidoreductase (EC 1.1.1.21), encoded by L234_RS10325.
- L-arabinose <=> L-Ribulose in the cytosol. L-arabinose isomerase (EC 5.3.1.4), encoded by (WP_002297697.1 or L234_RS07245) or (manA [WP_002294110.1] or L234_RS02970 or L234_RS07320).
- D-Altronate => 2-Dehydro-3-deoxy-D-gluconate + H2O in the cytosol. altronate hydrolase (EC 4.2.1.7), encoded by E6A31_RS12030 [WP_002286002.1].
- 2-Dehydro-3-deoxy-D-gluconate + ATP => 2-Dehydro-3-deoxy-D-gluconate 6-phosphate + ADP + H+ in the cytosol. 2-dehydro-3-deoxygluconokinase (EC 2.7.1.178, 2.7.1.45), encoded by L234_RS02505.
- 2-Dehydro-3-deoxy-D-gluconate + NAD+ <=> 2,5-Diketo-3-deoxy-D-gluconate + H+ + NADH in the cytosol. 2-deoxy-D-gluconate 3-dehydrogenase, encoded by L234_RS07895.
- 2-Deoxy-D-gluconate + NAD+ <=> 3-Dehydro-2-deoxy-D-gluconate + H+ + NADH in the cytosol. 2-deoxy-D-gluconate 3-dehydrogenase, encoded by L234_RS07895.
- phosphate + GDP-L-galactose <=> D-galactopyranose 1-phosphate + GDP + H+ in the cytosol. GDP-L-galactose phosphorylase, encoded by WP_002294414.1.
- D-gluconate + NAD+ <=> 5-Dehydro-D-gluconate + H+ + NADH in the cytosol. D-Gluconate:NAD+ 5-oxidoreductase, encoded by WP_002294167.1.
- gamma-D-Galactonolactone + H2O <=> D-Galactonate + H+ in the cytosol. D-Galactono-1,4-lactone hydroxyacylhydrolase, encoded by pth [WP_002287401.1].
- ATP + D-Galacturonate <=> ADP + D-Galacturonate 1-phosphate in the cytosol. ATP:D-galacturonate 1-phosphotransferase, encoded by udk [WP_002289751.1].
- D-glucuronate <=> D-Fructuronate in the cytosol. glucuronate isomerase (D-glucuronate) (EC 5.3.1.12), encoded by WP_002286000.1 or L234_RS04700.
- D-Mannonate + NAD+ <=> D-Fructuronate + H+ + NADH in the cytosol. Mannonate oxidoreductase (EC 1.1.1.57), encoded by L234_RS00260.
- D-Galacturonate <=> D-Tagaturonate in the cytosol. glucuronate isomerase (D-galacturonate) (EC 5.3.1.12), encoded by WP_002286000.1 or L234_RS04700.
- D-Altronate + NAD+ <=> H+ + NADH + D-Tagaturonate in the cytosol. tagaturonate reductase (EC 1.1.1.58), encoded by L234_RS04690.
- D-Mannonate => 2-Dehydro-3-deoxy-D-gluconate + H2O in the cytosol. D-mannonate hydrolyase (EC 4.2.1.8), encoded by L234_RS00255 or WP_002296275.1.
- L-Ribulose 5-phosphate <=> L-Xylulose 5-phosphate in the cytosol. L-ribulose-5-phosphate 3-epimerase (EC 5.1.3.22, 5.-.-.-), encoded by 1328870.3.483_38.peg.
- L-Ribulose 5-phosphate <=> D-xylulose 5-phosphate(2-) in the cytosol. L-ribulose-phosphate 4-epimerase (EC 5.1.3.4), encoded by L234_RS07240 or L234_RS02905 or E6A31_RS10670 [WP_002287284.1].
- L-Xylulose 1-phosphate => Dihydroxyacetone phosphate + glycolaldehyde in the cytosol. Rhamnulose-1-phosphate aldolase (xylulose-1-phosphate) (EC 4.1.2.19), encoded by L234_RS00565.
- Undecaprenyl phosphate + UDP-D-galactose(2-) <=> alpha-D-Galactosyl-diphosphoundecaprenol + UMP in the cytosol. UDP galactose:undecaprenyl-phosphate galactose phosphotransferase, encoded by L234_RS13025 or L234_RS02680.
- UDP-L-arabinose <=> UDP-alpha-D-xylose(2-) in the cytosol. UDP-L-arabinose 4-epimerase, encoded by WP_002289253.1.
- UDPglucose <=> H2O + UDP-4-dehydro-6-deoxy-D-glucose in the cytosol. UDP-glucose 4,6-hydro-lyase (UDP-4-dehydro-6-deoxy-D-glucose-forming), encoded by WP_002296275.1 or L234_RS00255.
- aldehydo-D-xylose <=> D-xylulose in the cytosol. xylose isomerase (EC 5.3.1.5), encoded by WP_002340279.1 or (E6A31_RS08105 [WP_002288574.1] or L234_RS01470).

Genes: WP_002319499.1, L234_RS10325, E6A31_RS12030, WP_002297697.1, L234_RS07245, manA, L234_RS02970, L234_RS07320, L234_RS02505, L234_RS07895, WP_002294414.1, WP_002294167.1, pth, udk, WP_002286000.1, L234_RS04700, L234_RS00260, L234_RS00255, WP_002296275.1, 1328870.3.483_38.peg, L234_RS07240, L234_RS02905, E6A31_RS10670, L234_RS00565, L234_RS04690, L234_RS13025, L234_RS02680, WP_002289253.1, WP_002340279.1, E6A31_RS08105, L234_RS01470